One subsystem of MEintmetabat2297Balanced (celawson87/reverseEcology), a genome-scale metabolic model of an organism or community that the file does not name: 6 reactions and 6 genes.

1. L-Citrulline:L-aspartate ligase (AMP-forming), EC 6.3.4.5
   ATP + L-Aspartate + Citrulline ⇌ L-Argininosuccinate + PPi + AMP  (cytoplasm)
   Genes: kb|g.236106.CDS.510

2. N-(L-Argininosuccinate) arginie-lyase, EC 4.3.2.1
   L-Argininosuccinate ⇌ Fumarate + L-Arginine  (cytoplasm)
   Genes: kb|g.236106.CDS.653

3. Acetyl-CoA:L-glutamate N-acetyltransferase, EC 2.3.1.1
   Acetyl-CoA + L-Glutamate → CoA + H+ + N-Acetyl-L-glutamate  (cytoplasm)
   Genes: kb|g.236106.CDS.649 or kb|g.236106.CDS.398

4. N2-Acetyl-L-ornithine:L-glutamate N-acetyltransferase, EC 2.3.1.35
   L-Glutamate + N-Acetylornithine ⇌ N-Acetyl-L-glutamate + Ornithine  (cytoplasm)
   Genes: kb|g.236106.CDS.649

5. ATP:N-acetyl-L-glutamate 5-phosphotransferase, EC 2.7.2.8
   ATP + H+ + N-Acetyl-L-glutamate ⇌ ADP + n-acetylglutamyl-phosphate  (cytoplasm)
   Genes: kb|g.236106.CDS.650

6. N-Acetyl-L-glutamate-5-semialdehyde:NADP+ 5-oxidoreductase, EC 1.2.1.38
   Phosphate + NADP + 2-Acetamido-5-oxopentanoate → NADPH + n-acetylglutamyl-phosphate  (cytoplasm)
   Genes: kb|g.236106.CDS.648

Genes: kb|g.236106.CDS.653, kb|g.236106.CDS.510, kb|g.236106.CDS.649, kb|g.236106.CDS.398, kb|g.236106.CDS.648, kb|g.236106.CDS.650

Subsystem: Arginine Biosynthesis extended|Arginine Biosynthesis